# Cardiolipin Biosynthesis CL(18:2(9Z,12Z)/20:0/20:0/20:5(5Z,8Z,11Z,14Z,17Z)) (SMP0085366, PW086384)

Organism: Caenorhabditis elegans
Category: Metabolic

## Reactions and transport
1. NADH + Dihydroxyacetone phosphate + Hydrogen Ion => NAD + Glycerol 3-phosphate; catalysed by Glycerol-3-phosphate dehydrogenase [NAD(+)], cytoplasmic (gpdh-2)
2. Linoleoyl-CoA + Glycerol 3-phosphate => Coenzyme A + LPA(18:2(9Z,12Z)/0:0); catalysed by Probable glycerol-3-phosphate acyltransferase, mitochondrial (acl-6)
3. Eicosanoyl-CoA + LPA(18:2(9Z,12Z)/0:0) => Coenzyme A + PA(18:2(9Z,12Z)/20:0); catalysed by Putative 1-acyl-sn-glycerol-3-phosphate acyltransferase acl-1 (acl-1)
4. Transport: PA(18:2(9Z,12Z)/20:0) [Mitochondrial Outer Membrane] => PA(18:2(9Z,12Z)/20:0) [Mitochondrial Inner Membrane]
5. PA(18:2(9Z,12Z)/20:0) + Cytidine triphosphate => CDP-DG(18:2(9Z,12Z)/20:0) + Pyrophosphate; catalysed by Phosphatidate cytidylyltransferase (cdgs-1); EC 2.7.7.41
6. CDP-DG(18:2(9Z,12Z)/20:0) + Glycerol 3-phosphate => PGP(18:2(9Z,12Z)/20:0) + Cytidine monophosphate; catalysed by CDP-diacylglycerol--glycerol-3-phosphate 3-phosphatidyltransferase (pgs-1); EC 2.7.8.5
7. PGP(18:2(9Z,12Z)/20:0) + Water => PG(18:2(9Z,12Z)/20:0) + Phosphate; catalysed by Uncharacterized protein (F13D11.3)
8. CDP-DG(20:0/20:5(5Z,8Z,11Z,14Z,17Z)) + PG(18:2(9Z,12Z)/20:0) => Cytidine monophosphate + CL(18:2(9Z,12Z)/20:0/20:0/20:5(5Z,8Z,11Z,14Z,17Z)); catalysed by Probable cardiolipin synthase (CMP-forming) (crls-1)

## Linked pathways
Glycolysis via Dihydroxyacetone phosphate

## Proteins
Probable glycerol-3-phosphate dehydrogenase 2 (gpdh-2, P34517); Probable cardiolipin synthase (CMP-forming) (crls-1, O01916); Uncharacterized protein (F13D11.3, Q19388); CDP-diacylglycerol--glycerol-3-phosphate 3-phosphatidyltransferase (pgs-1, Q9BL79); Phosphatidate cytidylyltransferase (cdgs-1, P53439); Putative 1-acyl-sn-glycerol-3-phosphate acyltransferase acl-1 (acl-1, Q93841); Probable glycerol-3-phosphate acyltransferase, mitochondrial (acl-6, Q22949)

## Metabolites
CDP-DG(18:2(9Z,12Z)/20:0); CDP-DG(20:0/20:5(5Z,8Z,11Z,14Z,17Z)); CL(18:2(9Z,12Z)/20:0/20:0/20:5(5Z,8Z,11Z,14Z,17Z)); Coenzyme A; Cytidine monophosphate; Cytidine triphosphate; Dihydroxyacetone phosphate; Eicosanoyl-CoA; Glycerol 3-phosphate; Hydrogen Ion; LPA(18:2(9Z,12Z)/0:0); Linoleoyl-CoA; NAD; NADH; PA(18:2(9Z,12Z)/20:0); PG(18:2(9Z,12Z)/20:0); PGP(18:2(9Z,12Z)/20:0); Phosphate; Pyrophosphate; Water

## Description
Cardiolipin (CL) is an important component of the inner mitochondrial membrane where it constitutes about 20% of the total lipid composition. It is essential for the optimal function of numerous enzymes that are involved in mitochondrial energy metabolism (Wikipedia). Cardiolipin biosynthesis occurs mainly in the mitochondria, but there also exists an alternative synthesis route for CDP-diacylglycerol that takes place in the endoplasmic reticulum. This second route may supplement this pathway. All membrane-localized enzymes are coloured dark green in the image. First, dihydroxyacetone phosphate (or glycerone phosphate) from glycolysis is used by the cytosolic enzyme glycerol-3-phosphate dehydrogenase [NAD(+)] to synthesize sn-glycerol 3-phosphate. Second, the mitochondrial outer membrane enzyme glycerol-3-phosphate acyltransferase esterifies an acyl-group to the sn-1 position of sn-glycerol 3-phosphate to form 1-acyl-sn-glycerol 3-phosphate (lysophosphatidic acid or LPA). Third, the enzyme 1-acyl-sn-glycerol-3-phosphate acyltransferase converts LPA into phosphatidic acid (PA or 1,2-diacyl-sn-glycerol 3-phosphate) by esterifying an acyl-group to the sn-2 position of the glycerol backbone. PA is then transferred to the inner mitochondrial membrane to continue cardiolipin synthesis. Fourth, magnesium-dependent phosphatidate cytidylyltransferase catalyzes the conversion of PA into CDP-diacylglycerol. Fifth, CDP-diacylglycerol--glycerol-3-phosphate 3-phosphatidyltransferase synthesizes phosphatidylglycerophosphate (PGP). Sixth, phosphatidylglycerophosphatase and protein-tyrosine phosphatase dephosphorylates PGP to form phosphatidylglycerol (PG). Last, cardiolipin synthase catalyzes the synthesis of cardiolipin by transferring a phosphatidyl group from a second CDP-diacylglycerol to PG.